Histidine metabolism in an organism or community that the file does not name
Subsystem of Model Exported from COBRA Toolbox (yms-xjtu/gsmmv1), a genome-scale metabolic model of an organism or community that the file does not name. It holds 11 reactions and 11 genes.

1. 1-(5-phospho-D-ribosyl)-ATP:diphosphate phospho-alpha-D-ribosyl-transferase, EC 2.4.2.17
   PPi + H+ + Phosphoribosyl-ATP ⇌ ATP + PRPP  (cytosol)
   Genes: TX73_RS05900
   KEGG R01071

2. Phosphoribosyl-ATP pyrophosphohydrolase, EC 3.6.1.31
   H2O + Phosphoribosyl-ATP → PPi + 2 H+ + Phosphoribosyl-AMP  (cytosol)
   Genes: TX73_RS01630
   KEGG R04035

3. 1-(5-phospho-D-ribosyl)-AMP 1,6-hydrolase, EC 3.5.4.19
   H2O + Phosphoribosyl-AMP → phosphoribosylformiminoaicar-phosphate  (cytosol)
   Genes: TX73_RS17530
   KEGG R04037

4. N-(5'-Phospho-D-ribosylformimino)-5-amino-1- (5''-phospho-D-ribosyl)-4-imidazolecarboxamide ketol-isomerase, EC 5.3.1.16
   H+ + phosphoribosylformiminoaicar-phosphate → phosphoribulosylformimino-AICAR-phosphate  (cytosol)
   Genes: TX73_RS01620
   KEGG R04640

5. Imidazole-glycerol-3-phosphate synthase, EC 4.3.2.10
   L-Glutamine + phosphoribulosylformimino-AICAR-phosphate → 2 H+ + L-Glutamate + D-erythro-imidazol-glycerol-phosphate + AICAR  (cytosol)
   Genes: TX73_RS01615 or TX73_RS01625
   KEGG R04558

6. 5-Amino-2-oxopentanoate:2-oxoglutarate aminotransferase, EC 2.6.1.9
   2-Oxoglutarate + L-histidinol-phosphate ⇌ L-Glutamate + imidazole acetol-phosphate  (cytosol)
   Genes: TX73_RS23035
   KEGG R03243

7. D-erythro-1-(Imidazol-4-yl)glycerol 3-phosphate hydro-lyase, EC 4.2.1.19
   D-erythro-imidazol-glycerol-phosphate → H2O + imidazole acetol-phosphate  (cytosol)
   Genes: TX73_RS01605
   KEGG R03457

8. L-Histidinol-phosphate phosphohydrolase, EC 3.1.3.15
   H2O + L-histidinol-phosphate → Phosphate + L-Histidinol  (cytosol)
   Genes: TX73_RS04655
   KEGG R03013

9. L-Histidinol:NAD+ oxidoreductase, EC 1.1.1.23
   NAD + L-Histidinol ⇌ NADH + H+ + L-Histidinal  (cytosol)
   Genes: TX73_RS23540
   KEGG R03012

10. L-Histidinal:NAD+ oxidoreductase, EC 1.1.1.23
   H2O + NAD + L-Histidinal → NADH + 2 H+ + L-Histidine  (cytosol)
   Genes: TX73_RS23540
   KEGG R01163

11. Imidazole acetaldehyde:NAD+ oxidoreductase, EC 1.2.1.3
   H2O + NAD + Imidazole acetaldehyde → NADH + 2 H+ + 4-Imidazoleacetate  (cytosol)
   Genes: TX73_RS11105
   KEGG R04065